NAD de novo biosynthesis III in an organism or community that the file does not name
Subsystem of filtered-Reactions.tbl (DriesClose/Validation-PaRMMoSaHN), a genome-scale metabolic model of an organism or community that the file does not name. It holds 6 reactions and 6 genes.

reaction | equation | compartment | EC | gene rule | PMID
ATP:nicotinamide-nucleotide adenylyltransferase | ATP + Nicotinamide ribonucleotide <-> PPi + NAD | cytosol | 2.7.7.18 | BCPNCO_06625 | -
glycerone phosphate:iminosuccinate alkyltransferase (cyclizing) | Iminoaspartate + Glycerone-phosphate -> 2 H2O + Phosphate + Quinolinate | cytosol | 2.5.1.72 | BCPNCO_05415 | -
Nicotinate-nucleotide:pyrophosphate phosphoribosyltransferase (carboxylating) | H+ + PRPP + Quinolinate -> PPi + CO2 + Nicotinate ribonucleotide | cytosol | 2.4.2.19 | BCPNCO_05405 or BCPNCO_05410 | -
ATP:nicotinamide-nucleotide adenylyltransferase | ATP + Nicotinate ribonucleotide <-> PPi + Deamido-NAD | cytosol | 2.7.7.18 | BCPNCO_06625 | -
deamido-NAD+:ammonia ligase (AMP-forming) | NH3 + ATP + Deamido-NAD -> PPi + 2 H+ + NAD + AMP | cytosol | 6.3.5.1 | BCPNCO_05540 or BCPNCO_09205 | -
Deamido-NAD+:L-glutamine amido-ligase (AMP-forming) | H2O + ATP + L-Glutamine + Deamido-NAD -> PPi + 2 H+ + NAD + L-Glutamate + AMP | cytosol | 6.3.5.1 | BCPNCO_05540 or BCPNCO_09205 | -

Genes: BCPNCO_06625, BCPNCO_05540, BCPNCO_09205, BCPNCO_05405, BCPNCO_05410, BCPNCO_05415